A KEGG organism pathway
Organism: Aeromonas sp. 2692-1 (Prokaryotes > Bacteria > other Gammaproteobacteria > Aeromonas) (part 6 of 8)
The steps and any description are KEGG's general ones. This genome's genes are matched to them by orthology.

Further reactions
Acetoacetyl-CoA <=> Acetoacetate. ATP + Acetoacetate + CoA <=> AMP + Diphosphate + Acetoacetyl-CoA (R01357, EC 6.2.1.16). Catalysed by acetoacetyl-CoA synthetase: E5E97_04890.
(S)-3-Hydroxybutanoyl-CoA <=> (R)-3-Hydroxybutanoyl-CoA (R03276, EC 5.1.2.3). Catalysed by 3-hydroxyacyl-CoA dehydrogenase / enoyl-CoA hydratase / 3-hydroxybutyryl-CoA epimerase: fadJ; 3-hydroxyacyl-CoA dehydrogenase / enoyl-CoA hydratase / 3-hydroxybutyryl-CoA epimerase / enoyl-CoA isomerase: fadB.
(R)-3-Hydroxybutanoyl-CoA <=> Poly-beta-hydroxybutyrate. n (R)-3-Hydroxybutanoyl-CoA <=> Poly-beta-hydroxybutyrate + n CoA (R04254, EC 2.3.1.304). Catalysed by poly[(R)-3-hydroxyalkanoate] polymerase subunit PhaC: phaC (E5E97_15340).
Crotonoyl-CoA <=> Butanoyl-CoA. Butanoyl-CoA + NAD+ <=> Crotonoyl-CoA + NADH + H+ (R01171, EC 1.3.1.44). Catalysed by enoyl-[acyl-carrier protein] reductase / trans-2-enoyl-CoA reductase (NAD+): E5E97_04075, E5E97_18465.
3-Oxopropanoate <=> beta-Alanine. L-Alanine + 3-Oxopropanoate <=> Pyruvate + beta-Alanine (R00907, EC 2.6.1.18). Catalysed by beta-alanine--pyruvate transaminase: E5E97_05440.
3-Oxopropanoate <=> beta-Alanine. beta-Alanine + 2-Oxoglutarate <=> 3-Oxopropanoate + L-Glutamate (R00908, EC 2.6.1.19). Catalysed by 4-aminobutyrate aminotransferase / (S)-3-amino-2-methylpropionate transaminase / 5-aminovalerate transaminase: gabT.
Propanoyl-CoA <=> Propanoyl phosphate. Propanoyl-CoA + Orthophosphate <=> Propanoyl phosphate + CoA (R00921, EC 2.3.1.8). Catalysed by phosphate acetyltransferase: E5E97_09020; putative phosphotransacetylase: E5E97_11290.
Propanoyl-CoA <=> 2-Methylacetoacetyl-CoA. Propanoyl-CoA + Acetyl-CoA <=> CoA + 2-Methylacetoacetyl-CoA (R00927, EC 2.3.1.16). Catalysed by acetyl-CoA acyltransferase: fadA, fadI.
Propanoyl-CoA <=> Enzyme N6-(S-propyldihydrolipoyl)lysine. Propanoyl-CoA + Enzyme N6-(dihydrolipoyl)lysine <=> CoA + Enzyme N6-(S-propyldihydrolipoyl)lysine (R10998, EC 2.3.1.168). Catalysed by 2-oxoisovalerate dehydrogenase E2 component (dihydrolipoyl transacylase): E5E97_19695.
Fumarate <=> L-Aspartate. L-Aspartate <=> Fumarate + Ammonia (R00490, EC 4.3.1.1). Catalysed by aspartate ammonia-lyase: aspA (E5E97_08855).
L-Glutamate <=> L-Glutamine. L-Glutamine + H2O <=> L-Glutamate + Ammonia (R00256, EC 3.5.1.2, 6.3.5.5). Catalysed by glutaminase: glsB (E5E97_23360); carbamoyl-phosphate synthase large subunit: carB; carbamoyl-phosphate synthase small subunit: carA.
L-Glutamate <=> D-Glutamate (R00260, EC 5.1.1.3). Catalysed by glutamate racemase: E5E97_03960.
2-Oxoglutarate <=> L-Glutamate. 2 L-Glutamate + NADP+ <=> L-Glutamine + 2-Oxoglutarate + NADPH + H+ (R00114, EC 1.4.1.13). Catalysed by glutamate synthase (NADPH) large chain: gltB; glutamate synthase (NADPH) small chain: E5E97_18860.
L-Glutamate <=> (S)-1-Pyrroline-5-carboxylate. (S)-1-Pyrroline-5-carboxylate + NAD+ + 2 H2O <=> L-Glutamate + NADH + H+ (R00707, EC 1.2.1.88). Catalysed by RHH-type transcriptional regulator, proline utilization regulon repressor / proline dehydrogenase / delta 1-pyrroline-5-carboxylate dehydrogenase: putA.
2-Oxoglutarate <=> L-Glutamate. L-Glutamate + NAD+ + H2O <=> 2-Oxoglutarate + Ammonia + NADH + H+ (R00243, EC 1.4.1.2). Catalysed by glutamate dehydrogenase: E5E97_16015.
(4R)-4-Hydroxy-2-oxoglutarate <=> L-erythro-4-Hydroxyglutamate. L-erythro-4-Hydroxyglutamate + 2-Oxoglutarate <=> (4R)-4-Hydroxy-2-oxoglutarate + L-Glutamate (R05052, EC 2.6.1.1). Catalysed by aspartate aminotransferase: E5E97_19280.
L-erythro-4-Hydroxyglutamate <=> L-1-Pyrroline-3-hydroxy-5-carboxylate. L-1-Pyrroline-3-hydroxy-5-carboxylate + NAD+ + 2 H2O <=> L-erythro-4-Hydroxyglutamate + NADH + H+ (R04444, EC 1.2.1.88). Catalysed by RHH-type transcriptional regulator, proline utilization regulon repressor / proline dehydrogenase / delta 1-pyrroline-5-carboxylate dehydrogenase: putA.
L-erythro-4-Hydroxyglutamate <=> L-1-Pyrroline-3-hydroxy-5-carboxylate. L-1-Pyrroline-3-hydroxy-5-carboxylate + NADP+ + 2 H2O <=> L-erythro-4-Hydroxyglutamate + NADPH + H+ (R04445, EC 1.2.1.88). Catalysed by RHH-type transcriptional regulator, proline utilization regulon repressor / proline dehydrogenase / delta 1-pyrroline-5-carboxylate dehydrogenase: putA.
L-erythro-4-Hydroxyglutamate <=> L-4-Hydroxyglutamate semialdehyde. L-erythro-4-Hydroxyglutamate + NADH + H+ <=> L-4-Hydroxyglutamate semialdehyde + NAD+ + H2O (R05051, EC 1.2.1.88). Catalysed by RHH-type transcriptional regulator, proline utilization regulon repressor / proline dehydrogenase / delta 1-pyrroline-5-carboxylate dehydrogenase: putA.
Pyridoxine <=> Pyridoxine phosphate. ATP + Pyridoxine <=> ADP + Pyridoxine phosphate (R01909, EC 2.7.1.35). Catalysed by pyridoxine kinase: pdxY (E5E97_10600), pdxY (E5E97_15360).
Pyridoxine <=> Pyridoxine phosphate. Pyridoxine + Orthophosphate <=> Pyridoxine phosphate + H2O (R01911, EC 3.1.3.74). Catalysed by sugar-phosphatase / pyridoxal phosphatase: E5E97_04155.
Glycine <=> L-2-Amino-3-oxobutanoic acid. Acetyl-CoA + Glycine <=> CoA + L-2-Amino-3-oxobutanoic acid (R00371, EC 2.3.1.29). Catalysed by glycine C-acetyltransferase: E5E97_03890.
L-Threonine <=> L-2-Amino-3-oxobutanoic acid. L-Threonine + NAD+ <=> L-2-Amino-3-oxobutanoic acid + NADH + H+ (R01465, EC 1.1.1.103). Catalysed by threonine 3-dehydrogenase: E5E97_03895.
Ammonia <=> Hydroxylamine. Ammonia + NAD+ + H2O <=> Hydroxylamine + NADH + H+ (R00143, EC 1.7.99.1). Catalysed by hydroxylamine reductase: hcp (E5E97_10175).
Ammonia <=> Carbamoyl phosphate. ATP + Ammonia + HCO3- <=> ADP + Carbamoyl phosphate + H2O (R00150, EC 2.7.2.2). Catalysed by carbamate kinase: arcC (E5E97_03230), arcC (E5E97_16805).
Acetate <=> Acetyl adenylate. ATP + Acetate <=> Diphosphate + Acetyl adenylate (R00316, EC 6.2.1.1). Catalysed by acetyl-CoA synthetase: acs.
Acetyl adenylate <=> Acetyl-CoA. Acetyl adenylate + CoA <=> AMP + Acetyl-CoA (R00236, EC 6.2.1.1). Catalysed by acetyl-CoA synthetase: acs.
Acetaldehyde <=> Acetate. Acetaldehyde + NADP+ + H2O <=> Acetate + NADPH + H+ (R00711, EC 1.2.1.-). Catalysed by aldehyde dehydrogenase: E5E97_10865.
Acetaldehyde <=> Phosphonoacetaldehyde. Phosphonoacetaldehyde + H2O <=> Acetaldehyde + Orthophosphate (R00747, EC 3.11.1.1). Catalysed by phosphonoacetaldehyde hydrolase: E5E97_14940.
(R)-Lactate <=> Methylglyoxal. (R)-Lactate <=> Methylglyoxal + H2O (R09796, EC 4.2.1.130). Catalysed by D-lactate dehydratase / protein deglycase: hchA (E5E97_21220).
Acetyl phosphate <=> Acetate. Acetyl phosphate + H2O <=> Acetate + Orthophosphate (R00317, EC 3.6.1.7). Catalysed by acylphosphatase: E5E97_16490.
Pyruvate <=> Acetyl-CoA. Acetyl-CoA + Formate <=> CoA + Pyruvate (R00212, EC 2.3.1.54). Catalysed by formate C-acetyltransferase: pflB (E5E97_14945).
Pyruvate <=> (R)-Lactate. (R)-Lactate + Acceptor <=> Pyruvate + Reduced acceptor (R00297, EC 1.1.99.6). Catalysed by D-lactate dehydrogenase: E5E97_18115.
Pyruvate <=> (R)-Lactate. (R)-Lactate + NAD+ <=> Pyruvate + NADH + H+ (R00704, EC 1.1.1.28). Catalysed by D-lactate dehydrogenase: E5E97_03495.
Pyruvate <=> L-Cysteine. L-Cysteine + H2O <=> Hydrogen sulfide + Pyruvate + Ammonia (R00782, EC 4.4.1.13). Catalysed by cysteine-S-conjugate beta-lyase: E5E97_12085, E5E97_21170.
L-Cystine <=> Thiocysteine. L-Cystine + H2O <=> Pyruvate + Ammonia + Thiocysteine (R02408, EC 4.4.1.13). Catalysed by cysteine-S-conjugate beta-lyase: E5E97_12085, E5E97_21170.
L-Cysteate <=> 3-Sulfopyruvate. L-Cysteate + 2-Oxoglutarate <=> 3-Sulfopyruvate + L-Glutamate (R02433, EC 2.6.1.1). Catalysed by aspartate aminotransferase: E5E97_19280.
D-Alanine <=> D-Alanyl-D-alanine. ATP + 2 D-Alanine <=> ADP + Orthophosphate + D-Alanyl-D-alanine (R01150, EC 6.3.2.4). Catalysed by D-alanine-D-alanine ligase: E5E97_15425.
L-Cysteine <=> D-Cysteine (R00903, EC 5.1.1.10). Catalysed by amino-acid racemase: E5E97_00375; amino-acid racemase: alr.
3-Sulfinylpyruvate <=> 3-Sulfino-L-alanine. 3-Sulfino-L-alanine + 2-Oxoglutarate <=> 3-Sulfinylpyruvate + L-Glutamate (R02619, EC 2.6.1.1). Catalysed by aspartate aminotransferase: E5E97_19280.
L-Cysteine + [Enzyme]-cysteine <=> [Enzyme]-S-sulfanylcysteine. [Enzyme]-cysteine + L-Cysteine <=> [Enzyme]-S-sulfanylcysteine + L-Alanine (R07460, EC 2.8.1.7). Catalysed by cysteine desulfurase: E5E97_13955.
3-Sulfino-L-alanine <=> Hypotaurine. 3-Sulfino-L-alanine <=> Hypotaurine + CO2 (R02466, EC 4.1.1.15). Catalysed by glutamate decarboxylase: E5E97_23475.
Taurine <=> L-Cysteate. L-Cysteate <=> Taurine + CO2 (R01682, EC 4.1.1.15). Catalysed by glutamate decarboxylase: E5E97_23475.
Mercaptopyruvate <=> L-Cysteine. L-Cysteine + 2-Oxoglutarate <=> Mercaptopyruvate + Glutamate (R00896, EC 2.6.1.1). Catalysed by aspartate aminotransferase: E5E97_19280.
Methylglyoxal <=> Hydroxyacetone. Methylglyoxal + NADPH + H+ <=> Hydroxyacetone + NADP+ (R02528, EC 1.1.1.-). Catalysed by NADP-dependent alcohol dehydrogenase: E5E97_03165.
Phosphoenolpyruvate <=> Pyruvate. Nucleoside triphosphate + Pyruvate <=> NDP + Phosphoenolpyruvate (R02320, EC 2.7.1.40). Catalysed by pyruvate kinase: pyk, pykF.
Oxaloacetate <=> L-Aspartate. L-Aspartate + H2O + Oxygen <=> Oxaloacetate + Ammonia + Hydrogen peroxide (R00357, EC 1.4.3.16). Catalysed by L-aspartate oxidase: nadB.
Glyoxylate <=> Glycolate. Glycolate + NAD+ <=> Glyoxylate + NADH + H+ (R00717, EC 1.1.1.29). Catalysed by glycerate dehydrogenase: E5E97_22095.
2-Oxoglutarate <=> Succinyl-CoA. 2-Oxoglutarate + CoA + NAD+ <=> Succinyl-CoA + CO2 + NADH + H+ (R08549, EC 1.2.1.105). Catalysed by 2-oxoglutarate dehydrogenase E1 component: sucA; dihydrolipoyl dehydrogenase: lpdA; 2-oxoglutarate dehydrogenase E2 component (dihydrolipoamide succinyltransferase): odhB.
D-Glutamate <=> D-Glutamine. D-Glutamine + H2O <=> D-Glutamate + Ammonia (R01579, EC 3.5.1.2). Catalysed by glutaminase: glsB.
L-Glutamine <=> D-Glutamine (R00579, EC 5.1.1.10). Catalysed by amino-acid racemase: E5E97_00375; amino-acid racemase: alr.
2-Methylprop-2-enoyl-CoA <=> (S)-3-Hydroxyisobutyryl-CoA. 2-Methylprop-2-enoyl-CoA + H2O <=> (S)-3-Hydroxyisobutyryl-CoA (R04224, EC 4.2.1.17). Catalysed by 3-hydroxyacyl-CoA dehydrogenase / enoyl-CoA hydratase / 3-hydroxybutyryl-CoA epimerase: fadJ; 3-hydroxyacyl-CoA dehydrogenase / enoyl-CoA hydratase / 3-hydroxybutyryl-CoA epimerase / enoyl-CoA isomerase: fadB.
(S)-3-Hydroxyisobutyrate <=> (S)-Methylmalonate semialdehyde. (S)-3-Hydroxyisobutyrate + NAD+ <=> (S)-Methylmalonate semialdehyde + NADH + H+ (R05066, EC 1.1.1.31). Catalysed by 3-hydroxyisobutyrate dehydrogenase: mmsB (E5E97_17240).
(S)-Methylmalonate semialdehyde <=> Propanoyl-CoA. (S)-Methylmalonate semialdehyde + CoA + NAD+ <=> Propanoyl-CoA + CO2 + NADH + H+ (R00935, EC 1.2.1.27). Catalysed by malonate-semialdehyde dehydrogenase (acetylating) / methylmalonate-semialdehyde dehydrogenase: E5E97_05445, E5E97_17260.
(S)-Methylmalonate semialdehyde <=> L-3-Aminoisobutanoate. L-Alanine + (S)-Methylmalonate semialdehyde <=> Pyruvate + L-3-Aminoisobutanoate (R04187, EC 2.6.1.18). Catalysed by beta-alanine--pyruvate transaminase: E5E97_05440.
(S)-Methylmalonate semialdehyde <=> L-3-Aminoisobutanoate. L-3-Aminoisobutanoate + 2-Oxoglutarate <=> (S)-Methylmalonate semialdehyde + L-Glutamate (R04188, EC 2.6.1.22). Catalysed by 4-aminobutyrate aminotransferase / (S)-3-amino-2-methylpropionate transaminase / 5-aminovalerate transaminase: gabT.
2-Methylpropanoyl-CoA <=> [Dihydrolipoyllysine-residue (2-methylpropanoyl)transferase] S-(2-methylpropanoyl)dihydrolipoyllysine. 2-Methylpropanoyl-CoA + Enzyme N6-(dihydrolipoyl)lysine <=> CoA + [Dihydrolipoyllysine-residue (2-methylpropanoyl)transferase] S-(2-methylpropanoyl)dihydrolipoyllysine (R02662, EC 2.3.1.168). Catalysed by 2-oxoisovalerate dehydrogenase E2 component (dihydrolipoyl transacylase): E5E97_19695.
D-Phenylalanine <=> Phenylpyruvate. D-Phenylalanine + H2O + Quinone <=> Phenylpyruvate + Ammonia + Hydroquinone (R01374, EC 1.4.5.1). Catalysed by D-amino-acid dehydrogenase: E5E97_15045.
Phenylpyruvate <=> 2-Hydroxyphenylacetate. Phenylpyruvate + Oxygen <=> 2-Hydroxyphenylacetate + CO2 (R01372, EC 1.13.11.27). Catalysed by 4-hydroxyphenylpyruvate dioxygenase: hppD.
2-Phenylacetamide <=> Phenylacetic acid. 2-Phenylacetamide + H2O <=> Phenylacetic acid + Ammonia (R02540, EC 3.5.1.4). Catalysed by amidase: E5E97_08240.
L-Phenylalanine <=> N-Acetyl-L-phenylalanine. Acetyl-CoA + L-Phenylalanine <=> CoA + N-Acetyl-L-phenylalanine (R00693, EC 2.3.1.53). Catalysed by L-phenylalanine/L-methionine N-acetyltransferase: E5E97_02725.
L-Phenylalanine <=> L-Tyrosine. Tetrahydrobiopterin + L-Phenylalanine + Oxygen <=> Dihydrobiopterin + L-Tyrosine + H2O (R01795, EC 1.14.16.1). Catalysed by phenylalanine-4-hydroxylase: E5E97_14650.
Mandelonitrile <=> Prunasin. Prunasin + H2O <=> Mandelonitrile + D-Glucose (R02558, EC 3.2.1.21). Catalysed by beta-glucosidase: E5E97_18775.
Prunasin <=> Amygdalin. Prunasin + D-Glucose <=> Amygdalin + H2O (R02985, EC 3.2.1.21). Catalysed by beta-glucosidase: E5E97_18775.
Quercetin <=> Isoquercitrin. Isoquercitrin + H2O <=> Quercetin + beta-D-Glucose (R13065, EC 3.2.1.21). Catalysed by beta-glucosidase: E5E97_18775.
Itaconate <=> Itaconyl-CoA. ATP + Itaconate + CoA <=> ADP + Orthophosphate + Itaconyl-CoA (R02404, EC 6.2.1.5). Catalysed by succinyl-CoA synthetase alpha subunit: sucD; succinyl-CoA synthetase beta subunit: sucC.
Glycerone phosphate <=> Methylglyoxal. Glycerone phosphate <=> Methylglyoxal + Orthophosphate (R01016, EC 4.2.3.3). Catalysed by methylglyoxal synthase: E5E97_01890.
D-Ribulose 5-phosphate <=> D-Ribulose. ATP + D-Ribulose <=> ADP + D-Ribulose 5-phosphate (R01526, EC 2.7.1.16). Catalysed by L-ribulokinase: E5E97_14745.
GTP <=> GMP. GTP + H2O <=> GMP + Diphosphate (R00426, EC 3.6.1.9). Catalysed by nucleoside triphosphate diphosphatase: mazG.
GTP <=> Guanosine 3'-diphosphate 5'-triphosphate. ATP + GTP <=> AMP + Guanosine 3'-diphosphate 5'-triphosphate (R00429, EC 2.7.6.5). Catalysed by GTP pyrophosphokinase: relA (E5E97_08660); GTP diphosphokinase / guanosine-3',5'-bis(diphosphate) 3'-diphosphatase: spoT (E5E97_04140).
Guanosine 3'-diphosphate 5'-triphosphate <=> Guanosine 3',5'-bis(diphosphate). Guanosine 3'-diphosphate 5'-triphosphate + H2O <=> Guanosine 3',5'-bis(diphosphate) + Orthophosphate (R03409, EC 3.6.1.11, 3.6.1.40). Catalysed by exopolyphosphatase / guanosine-5'-triphosphate,3'-diphosphate pyrophosphatase: gppA (E5E97_04645), ppx (E5E97_19520).
Guanosine 3',5'-bis(diphosphate) <=> GDP. Guanosine 3',5'-bis(diphosphate) + H2O <=> GDP + Diphosphate (R00336, EC 3.1.7.2). Catalysed by GTP diphosphokinase / guanosine-3',5'-bis(diphosphate) 3'-diphosphatase: spoT.
GDP <=> GTP. GTP + Pyruvate <=> GDP + Phosphoenolpyruvate (R00430, EC 2.7.1.40). Catalysed by pyruvate kinase: pyk, pykF.
GTP <=> 3',5'-Cyclic GMP. GTP <=> 3',5'-Cyclic GMP + Diphosphate (R00434, EC 4.6.1.1). Catalysed by adenylate cyclase, class 1: E5E97_06620; adenylate cyclase, class 2: E5E97_15385.
GMP <=> Guanosine. ATP + Guanosine <=> ADP + GMP (R01228, EC 2.7.1.73). Catalysed by inosine kinase: E5E97_17700.
Guanine <=> GMP. GMP + Diphosphate <=> Guanine + 5-Phospho-alpha-D-ribose 1-diphosphate (R01229, EC 2.4.2.22, 2.4.2.8). Catalysed by hypoxanthine phosphoribosyltransferase: hpt (E5E97_00150); xanthine phosphoribosyltransferase: E5E97_23075.
Xanthine <=> Xanthosine 5'-phosphate. Xanthosine 5'-phosphate + Diphosphate <=> Xanthine + 5-Phospho-alpha-D-ribose 1-diphosphate (R02142, EC 2.4.2.22, 2.4.2.8). Catalysed by hypoxanthine phosphoribosyltransferase: hpt; xanthine phosphoribosyltransferase: E5E97_23075.
Xanthosine 5'-phosphate <=> Xanthosine. Xanthosine 5'-phosphate + H2O <=> Xanthosine + Orthophosphate (R02719, EC 3.1.3.5). Catalysed by 5'-nucleotidase: E5E97_14810, E5E97_21415; 5'-nucleotidase: E5E97_18585; 5'/3'-nucleotidase: surE; 5'-nucleotidase / UDP-sugar diphosphatase: E5E97_09615.
Xanthosine <=> Xanthine. Xanthosine + Orthophosphate <=> Xanthine + alpha-D-Ribose 1-phosphate (R02297, EC 2.4.2.1). Catalysed by purine-nucleoside phosphorylase: xapA; purine-nucleoside phosphorylase: deoD; purine/pyrimidine-nucleoside phosphorylase: E5E97_16955.
dGTP <=> dGMP. dGTP + H2O <=> dGMP + Diphosphate (R01855, EC 3.6.1.-). Catalysed by XTP/dITP diphosphohydrolase: rdgB (E5E97_08800).
dGTP <=> Deoxyguanosine. dGTP + H2O <=> Deoxyguanosine + Triphosphate (R01856, EC 3.1.5.1). Catalysed by dGTPase: E5E97_09100.
Deoxyguanosine <=> dGMP. dGMP + H2O <=> Deoxyguanosine + Orthophosphate (R01968, EC 3.1.3.5, 3.1.3.89). Catalysed by 5'-nucleotidase: E5E97_14810, E5E97_21415; 5'-nucleotidase: E5E97_18585; 5'/3'-nucleotidase: surE; 5'-deoxynucleotidase: E5E97_17395; 5'-nucleotidase / UDP-sugar diphosphatase: E5E97_09615.
Deoxyguanosine <=> Guanine. Deoxyguanosine + Orthophosphate <=> Guanine + 2-Deoxy-D-ribose 1-phosphate (R01969, EC 2.4.2.1). Catalysed by purine-nucleoside phosphorylase: xapA; purine-nucleoside phosphorylase: deoD.
GTP <=> dGTP. GTP + Formate <=> dGTP + CO2 + H2O (R11633, EC 1.1.98.6). Catalysed by ribonucleoside-triphosphate reductase (formate): nrdD (E5E97_10785).
Dihydrofolate <=> Folate. Dihydrofolate + NAD+ <=> Folate + NADH + H+ (R02235, EC 1.5.1.3). Catalysed by dihydrofolate reductase: folA.
Folate <=> Tetrahydrofolate. Tetrahydrofolate + 2 NAD+ <=> Folate + 2 NADH + 2 H+ (R00937, EC 1.5.1.3). Catalysed by dihydrofolate reductase: folA.
Tetrahydrofolate <=> 10-Formyltetrahydrofolate. 10-Formyltetrahydrofolate + H2O <=> Formate + Tetrahydrofolate (R00944, EC 3.5.1.10). Catalysed by formyltetrahydrofolate deformylase: purU (E5E97_11160).
Folinic acid <=> 5,10-Methenyltetrahydrofolate. ATP + Folinic acid + H+ <=> ADP + Orthophosphate + 5,10-Methenyltetrahydrofolate (R02301, EC 6.3.3.2). Catalysed by 5-formyltetrahydrofolate cyclo-ligase: E5E97_18980.
Tetrahydrofolate <=> 10-Formyltetrahydrofolate. L-Methionyl-tRNA + 10-Formyltetrahydrofolate <=> Tetrahydrofolate + N-Formylmethionyl-tRNA (R03940, EC 2.1.2.9). Catalysed by methionyl-tRNA formyltransferase: E5E97_05500.
Tetrahydrofolate <=> 5,10-Methenyltetrahydrofolate. 5'-Phosphoribosylglycinamide + 5,10-Methenyltetrahydrofolate + H2O <=> 5'-Phosphoribosyl-N-formylglycinamide + Tetrahydrofolate (R04326, EC 2.1.2.2). Catalysed by phosphoribosylglycinamide formyltransferase 1: purN.
Folate <=> Tetrahydrofolate. Tetrahydrofolate + 2 NADP+ <=> Folate + 2 NADPH + 2 H+ (R00940, EC 1.5.1.3). Catalysed by dihydrofolate reductase: folA.
Dihydrofolate <=> Folate. Dihydrofolate + NADP+ <=> Folate + NADPH + H+ (R02236, EC 1.5.1.3). Catalysed by dihydrofolate reductase: folA.
L-Methionine <=> Methanethiol. O-Acetyl-L-homoserine + Methanethiol <=> L-Methionine + Acetate (R00651, EC 2.5.1.49). Catalysed by O-acetylhomoserine (thiol)-lyase: E5E97_06805.
Thiosulfate <=> Sulfite. Thiosulfate + Cyanide ion <=> Sulfite + Thiocyanate (R01931, EC 2.8.1.1). Catalysed by thiosulfate sulfurtransferase: glpE (E5E97_04695).
P1,P4-Bis(5'-adenosyl)tetraphosphate <=> ADP. P1,P4-Bis(5'-adenosyl)tetraphosphate + H2O <=> 2 ADP (R00125, EC 3.6.1.41). Catalysed by bis(5'-nucleosyl)-tetraphosphatase (symmetrical): E5E97_09270.
AMP <=> Adenine. AMP + H2O <=> Adenine + D-Ribose 5-phosphate (R00182, EC 3.2.2.4). Catalysed by pyrimidine/purine-5'-nucleotide nucleosidase: E5E97_10400.
Adenosine <=> Adenine. Adenosine + Orthophosphate <=> Adenine + alpha-D-Ribose 1-phosphate (R01561, EC 2.4.2.1). Catalysed by purine-nucleoside phosphorylase: xapA; purine-nucleoside phosphorylase: deoD; purine-nucleoside/S-methyl-5'-thioadenosine phosphorylase / adenosine deaminase: pgeF; purine/pyrimidine-nucleoside phosphorylase: E5E97_16955.
AMP <=> Adenine. AMP + Diphosphate <=> Adenine + 5-Phospho-alpha-D-ribose 1-diphosphate (R00190, EC 2.4.2.7). Catalysed by adenine phosphoribosyltransferase: E5E97_16585.
ATP <=> AMP. ATP + H2O <=> AMP + Diphosphate (R00087, EC 3.6.1.9). Catalysed by nucleoside triphosphate diphosphatase: mazG.
ATP <=> 3',5'-Cyclic AMP. ATP <=> 3',5'-Cyclic AMP + Diphosphate (R00089, EC 4.6.1.1). Catalysed by adenylate cyclase, class 1: E5E97_06620; adenylate cyclase, class 2: E5E97_15385.
3',5'-Cyclic AMP <=> AMP. 3',5'-Cyclic AMP + H2O <=> AMP (R00191, EC 3.1.4.53). Catalysed by 3',5'-cyclic-AMP phosphodiesterase: cpdA (E5E97_01550).
dATP <=> dADP. dATP + Pyruvate <=> dADP + Phosphoenolpyruvate (R01138, EC 2.7.1.40). Catalysed by pyruvate kinase: pyk, pykF.
dADP <=> dAMP. ATP + dAMP <=> ADP + dADP (R01547, EC 2.7.4.3). Catalysed by adenylate kinase: E5E97_17715.
dAMP <=> Deoxyadenosine. dAMP + H2O <=> Deoxyadenosine + Orthophosphate (R02088, EC 3.1.3.5, 3.1.3.89). Catalysed by 5'-nucleotidase: E5E97_14810, E5E97_21415; 5'-nucleotidase: E5E97_18585; 5'/3'-nucleotidase: surE; 5'-deoxynucleotidase: E5E97_17395; 5'-nucleotidase / UDP-sugar diphosphatase: E5E97_09615.
Deoxyadenosine <=> Deoxyinosine. Deoxyadenosine + H2O <=> Deoxyinosine + Ammonia (R02556, EC 3.5.4.4). Catalysed by adenosine deaminase: E5E97_05585.
Deoxyadenosine <=> Adenine. Deoxyadenosine + Orthophosphate <=> Adenine + 2-Deoxy-D-ribose 1-phosphate (R02557, EC 2.4.2.1). Catalysed by purine-nucleoside phosphorylase: xapA; purine-nucleoside phosphorylase: deoD.
ATP <=> dATP. ATP + Formate <=> dATP + CO2 + H2O (R11634, EC 1.1.98.6). Catalysed by ribonucleoside-triphosphate reductase (formate): nrdD.
Hydrogen sulfide <=> Sulfur. Hydrogen sulfide + NAD+ <=> Sulfur + NADH + H+ (R10419, EC 1.8.1.18). Catalysed by CoA-dependent NAD(P)H sulfur oxidoreductase: E5E97_03135.
Hydrogen sulfide <=> Sulfur. Hydrogen sulfide + NADP+ <=> Sulfur + NADPH + H+ (R10438, EC 1.8.1.18). Catalysed by CoA-dependent NAD(P)H sulfur oxidoreductase: E5E97_03135.
L-Methionine <=> Methanethiol. L-Methionine + H2O <=> Methanethiol + Ammonia + 2-Oxobutanoate (R00654, EC 4.4.1.11). Catalysed by methionine-gamma-lyase: E5E97_14975.
L-Methionine <=> L-Methionine S-oxide. L-Methionine + Thioredoxin disulfide + H2O <=> L-Methionine S-oxide + Thioredoxin (R02025, EC 1.8.4.14). Catalysed by L-methionine (R)-S-oxide reductase: E5E97_15990.
Cob(I)yrinate a,c diamide <=> Adenosyl cobyrinate a,c diamide. Cob(I)yrinate a,c diamide + ATP <=> Adenosyl cobyrinate a,c diamide + Triphosphate (R05220, EC 2.5.1.17). Catalysed by cob(I)alamin adenosyltransferase: E5E97_03660, E5E97_14325.
1-(5'-Phosphoribosyl)-5-amino-4-imidazolecarboxamide <=> 5-Amino-4-imidazolecarboxyamide. 1-(5'-Phosphoribosyl)-5-amino-4-imidazolecarboxamide + Diphosphate <=> 5-Amino-4-imidazolecarboxyamide + 5-Phospho-alpha-D-ribose 1-diphosphate (R04378, EC 2.4.2.7). Catalysed by adenine phosphoribosyltransferase: E5E97_16585.
IMP <=> Inosine. ATP + Inosine <=> ADP + IMP (R01131, EC 2.7.1.73). Catalysed by inosine kinase: E5E97_17700.
Hypoxanthine <=> Adenine. Adenine + H2O <=> Hypoxanthine + Ammonia (R01244, EC 3.5.4.2). Catalysed by adenine deaminase: E5E97_18580.
Hypoxanthine <=> Deoxyinosine. Deoxyinosine + Orthophosphate <=> Hypoxanthine + 2-Deoxy-D-ribose 1-phosphate (R02748, EC 2.4.2.1). Catalysed by purine-nucleoside phosphorylase: xapA; purine-nucleoside phosphorylase: deoD.
IMP <=> Hypoxanthine. IMP + Diphosphate <=> Hypoxanthine + 5-Phospho-alpha-D-ribose 1-diphosphate (R01132, EC 2.4.2.8). Catalysed by hypoxanthine phosphoribosyltransferase: hpt.
IMP <=> GMP. IMP + Ammonia + NADP+ <=> GMP + NADPH + H+ (R01134, EC 1.7.1.7). Catalysed by GMP reductase: E5E97_22070.
Dimethylallyl diphosphate <=> tRNA containing 6-isopentenyladenosine. Dimethylallyl diphosphate + tRNA adenine <=> Diphosphate + tRNA containing 6-isopentenyladenosine (R01122, EC 2.5.1.75). Catalysed by tRNA dimethylallyltransferase: miaA (E5E97_09185).
3-Methyl-2-oxobutanoic acid <=> L-Valine. L-Valine + Pyruvate <=> 3-Methyl-2-oxobutanoic acid + L-Alanine (R01215, EC 2.6.1.66). Catalysed by valine--pyruvate aminotransferase: E5E97_04285; alanine-synthesizing transaminase: E5E97_18455.
3-Methyl-2-oxobutanoic acid <=> [Dihydrolipoyllysine-residue (2-methylpropanoyl)transferase] S-(2-methylpropanoyl)dihydrolipoyllysine. 3-Methyl-2-oxobutanoic acid + Enzyme N6-(lipoyl)lysine <=> [Dihydrolipoyllysine-residue (2-methylpropanoyl)transferase] S-(2-methylpropanoyl)dihydrolipoyllysine + CO2 (R01701, EC 1.2.4.4). Catalysed by 2-oxoisovalerate dehydrogenase E1 component subunit alpha: pdhA; 2-oxoisovalerate dehydrogenase E1 component subunit beta: E5E97_19700.
2-Oxobutanoate <=> Propanoyl-CoA. 2-Oxobutanoate + CoA <=> Propanoyl-CoA + Formate (R06987, EC 2.3.1.54). Catalysed by formate C-acetyltransferase: pflB.
2-Oxobutanoate <=> 2-(alpha-Hydroxypropyl)thiamine diphosphate. 2-Oxobutanoate + Thiamin diphosphate <=> 2-(alpha-Hydroxypropyl)thiamine diphosphate + CO2 (R10996, EC 1.2.4.4). Catalysed by 2-oxoisovalerate dehydrogenase E1 component subunit alpha: pdhA; 2-oxoisovalerate dehydrogenase E1 component subunit beta: E5E97_19700.
2-(alpha-Hydroxypropyl)thiamine diphosphate <=> Enzyme N6-(S-propyldihydrolipoyl)lysine. 2-(alpha-Hydroxypropyl)thiamine diphosphate + Enzyme N6-(lipoyl)lysine <=> Enzyme N6-(S-propyldihydrolipoyl)lysine + Thiamin diphosphate (R10997, EC 1.2.4.4). Catalysed by 2-oxoisovalerate dehydrogenase E1 component subunit alpha: pdhA; 2-oxoisovalerate dehydrogenase E1 component subunit beta: E5E97_19700.
(S)-3-Methyl-2-oxopentanoic acid <=> [Dihydrolipoyllysine-residue (2-methylpropanoyl)transferase] S-(2-methylbutanoyl)dihydrolipoyllysine. (S)-3-Methyl-2-oxopentanoic acid + Enzyme N6-(lipoyl)lysine <=> [Dihydrolipoyllysine-residue (2-methylpropanoyl)transferase] S-(2-methylbutanoyl)dihydrolipoyllysine + CO2 (R04225, EC 1.2.4.4). Catalysed by 2-oxoisovalerate dehydrogenase E1 component subunit alpha: pdhA; 2-oxoisovalerate dehydrogenase E1 component subunit beta: E5E97_19700.
(S)-2-Methylbutanoyl-CoA <=> [Dihydrolipoyllysine-residue (2-methylpropanoyl)transferase] S-(2-methylbutanoyl)dihydrolipoyllysine. (S)-2-Methylbutanoyl-CoA + Enzyme N6-(dihydrolipoyl)lysine <=> CoA + [Dihydrolipoyllysine-residue (2-methylpropanoyl)transferase] S-(2-methylbutanoyl)dihydrolipoyllysine (R03174, EC 2.3.1.168). Catalysed by 2-oxoisovalerate dehydrogenase E2 component (dihydrolipoyl transacylase): E5E97_19695.
D-Fructose <=> D-Fructose 6-phosphate. ATP + D-Fructose <=> ADP + D-Fructose 6-phosphate (R00760, EC 2.7.1.4). Catalysed by fructokinase: E5E97_08465, E5E97_20475.
D-Fructose 1-phosphate <=> Glycerone phosphate. D-Fructose 1-phosphate <=> Glycerone phosphate + D-Glyceraldehyde (R02568, EC 4.1.2.13). Catalysed by fructose-bisphosphate aldolase, class II: fbaA.
D-Fructose 1-phosphate <=> D-Fructose 1,6-bisphosphate. ATP + D-Fructose 1-phosphate <=> ADP + D-Fructose 1,6-bisphosphate (R13203, EC 2.7.1.56). Catalysed by 1-phosphofructokinase: pfkB (E5E97_15720).
D-Mannose <=> D-Mannose 6-phosphate. Protein N(pi)-phospho-L-histidine + D-Mannose <=> Protein histidine + D-Mannose 6-phosphate (R02630, EC 2.7.1.191). Catalysed by mannose PTS system EIIA component: E5E97_15745; mannose PTS system EIIC component: E5E97_15755.
D-Fructose <=> D-Fructose 1-phosphate. Protein N(pi)-phospho-L-histidine + D-Fructose <=> Protein histidine + D-Fructose 1-phosphate (R03232, EC 2.7.1.202). Catalysed by fructose PTS system EIIB component: E5E97_12035; fructose PTS system EIIBC or EIIC component: fruA (E5E97_15725).
alpha-D-Glucose <=> beta-D-Glucose (R01602, EC 5.1.3.3). Catalysed by aldose 1-epimerase: galM, E5E97_12170.
beta-D-Glucose <=> beta-D-Glucose 6-phosphate. ATP + beta-D-Glucose <=> ADP + beta-D-Glucose 6-phosphate (R01600, EC 2.7.1.2). Catalysed by glucokinase: E5E97_11410.
beta-D-Glucose <=> beta-D-Glucose 6-phosphate. Polyphosphate + beta-D-Glucose <=> Polyphosphate + beta-D-Glucose 6-phosphate (R02187, EC 2.7.1.63). Catalysed by polyphosphate glucokinase: E5E97_09155.
alpha-D-Glucose 6-phosphate <=> alpha-D-Glucose. Protein N(pi)-phospho-L-histidine + D-Glucose <=> Protein histidine + alpha-D-Glucose 6-phosphate (R02738, EC 2.7.1.199). Catalysed by sugar PTS system EIIA component: E5E97_20800; glucose PTS system EIICB or EIICBA component: ptsG (E5E97_10475); maltose/glucose PTS system EIICB component: malX (E5E97_12080).
CTP <=> CMP. CTP + H2O <=> CMP + Diphosphate (R00515, EC 3.6.1.9, 3.6.1.-). Catalysed by nucleoside triphosphate diphosphatase: mazG; nucleoside triphosphate pyrophosphatase: E5E97_06275.
CMP <=> Cytosine. CMP + H2O <=> Cytosine + D-Ribose 5-phosphate (R00510, EC 3.2.2.10). Catalysed by pyrimidine/purine-5'-nucleotide nucleosidase: E5E97_10400.
CMP <=> Cytidine. CMP + H2O <=> Cytidine + Orthophosphate (R00511, EC 3.1.3.5, 3.1.3.-). Catalysed by 5'-nucleotidase: E5E97_14810, E5E97_21415; 5'-nucleotidase: E5E97_18585; 5'/3'-nucleotidase: surE; pyrimidine 5'-nucleotidase: E5E97_15520; 5'-nucleotidase / UDP-sugar diphosphatase: E5E97_09615.
Cytidine <=> Uridine. Cytidine + H2O <=> Uridine + Ammonia (R01878, EC 3.5.4.5). Catalysed by cytidine deaminase: cdd (E5E97_14705).
Uridine <=> Uracil. Uridine + H2O <=> Uracil + D-Ribose (R01080, EC 3.2.2.3, 3.2.2.8). Catalysed by pyrimidine-specific ribonucleoside hydrolase: rihA (E5E97_12395).
Uracil <=> Cytosine. Cytosine + H2O <=> Uracil + Ammonia (R00974, EC 3.5.4.1). Catalysed by cytosine/creatinine deaminase: E5E97_04570.
Cytidine <=> Cytosine. Cytidine + H2O <=> Cytosine + D-Ribose (R02137, EC 3.2.2.8). Catalysed by pyrimidine-specific ribonucleoside hydrolase: rihA.
Cytidine <=> Cytosine. Cytidine + Orthophosphate <=> Cytosine + alpha-D-Ribose 1-phosphate (R02296, EC 2.4.2.2). Catalysed by purine/pyrimidine-nucleoside phosphorylase: E5E97_16955.
CMP <=> Cytidine. ATP + Cytidine <=> ADP + CMP (R00513, EC 2.7.1.48). Catalysed by uridine kinase: E5E97_16465.
CMP <=> Cytidine. UTP + Cytidine <=> UDP + CMP (R00516). Catalysed by uridine kinase: E5E97_16465.
CMP <=> Cytidine. GTP + Cytidine <=> GDP + CMP (R00517, EC 2.7.1.48). Catalysed by uridine kinase: E5E97_16465.
CMP <=> Cytidine. dATP + Cytidine <=> dADP + CMP (R01548). Catalysed by uridine kinase: E5E97_16465.
CMP <=> Cytidine. dGTP + Cytidine <=> dGDP + CMP (R02091). Catalysed by uridine kinase: E5E97_16465.
CMP <=> Cytidine. dCTP + Cytidine <=> dCDP + CMP (R02371). Catalysed by uridine kinase: E5E97_16465.
CMP <=> Cytidine. dUTP + Cytidine <=> dUDP + CMP (R02372). Catalysed by uridine kinase: E5E97_16465.
CDP <=> CMP. ATP + CMP <=> ADP + CDP (R00512, EC 2.7.4.25). Catalysed by CMP/dCMP kinase: E5E97_14270.
dCTP <=> dUTP. dCTP + H2O <=> dUTP + Ammonia (R02325, EC 3.5.4.13). Catalysed by dCTP deaminase: E5E97_16460.
dUDP <=> dUMP. ATP + dUMP <=> ADP + dUDP (R02098, EC 2.7.4.9). Catalysed by dTMP kinase: E5E97_16360.
dUTP <=> UTP. UTP + Formate <=> dUTP + CO2 + H2O (R11635, EC 1.1.98.6). Catalysed by ribonucleoside-triphosphate reductase (formate): nrdD.
CTP <=> dCTP. CTP + Formate <=> dCTP + CO2 + H2O (R11636, EC 1.1.98.6). Catalysed by ribonucleoside-triphosphate reductase (formate): nrdD.
L-Serine <=> D-Serine (R00589, EC 5.1.1.10). Catalysed by amino-acid racemase: E5E97_00375; amino-acid racemase: alr.
D-Serine <=> Pyruvate. D-Serine <=> Pyruvate + Ammonia (R00221, EC 4.3.1.18). Catalysed by D-serine dehydratase: E5E97_12140.
L-Serine <=> Dehydroalanine. L-Serine <=> Dehydroalanine + H2O (R00590, EC 4.3.1.17). Catalysed by L-serine dehydratase: E5E97_16960, E5E97_16970.
L-Serine <=> 5,10-Methylenetetrahydromethanopterin. L-Serine + 5,6,7,8-Tetrahydromethanopterin <=> 5,10-Methylenetetrahydromethanopterin + Glycine + H2O (R09099, EC 2.1.2.1). Catalysed by glycine hydroxymethyltransferase: E5E97_22625.
Chitin <=> N-Acetyl-D-glucosamine. Chitin + H2O <=> N-Acetyl-D-glucosamine + Chitin (R01206, EC 3.2.1.14). Catalysed by chitinase: E5E97_09460.

Name of this pathway: Metabolic pathways - Aeromonas sp. 2692-1
KEGG pathway aej01100
